# Cardiolipin Biosynthesis CL(i-13:0/a-25:0/a-15:0/i-15:0) (SMP0056605, PW057523)

Organism: Homo sapiens
Category: Metabolite Pathway / Disease

## Description
Cardiolipin (CL) is an important component of the inner mitochondrial membrane where it constitutes about 20% of the total lipid composition. It is essential for the optimal function of numerous enzymes that are involved in mitochondrial energy metabolism. (Wikipedia) Cardiolipin biosynthesis occurs mainly in the mitochondria, but there also exists an alternative synthesis route for CDP-diacylglycerol that takes place in the endoplasmic reticulum. This second route may supplement this pathway. All membrane-localized enzymes are coloured dark green in the image. First, dihydroxyacetone phosphate (or glycerone phosphate) from glycolysis is used by the cytosolic enzyme glycerol-3-phosphate dehydrogenase [NAD(+)] to synthesize sn-glycerol 3-phosphate. Second, the mitochondrial outer membrane enzyme glycerol-3-phosphate acyltransferase esterifies an acyl-group to the sn-1 position of sn-glycerol 3-phosphate to form 1-acyl-sn-glycerol 3-phosphate (lysophosphatidic acid or LPA). Third, the enzyme 1-acyl-sn-glycerol-3-phosphate acyltransferase converts LPA into phosphatidic acid (PA or 1,2-diacyl-sn-glycerol 3-phosphate) by esterifying an acyl-group to the sn-2 position of the glycerol backbone. PA is then transferred to the inner mitochondrial membrane to continue cardiolipin synthesis. Fourth, magnesium-dependent phosphatidate cytidylyltransferase catalyzes the conversion of PA into CDP-diacylglycerol. Fifth, CDP-diacylglycerol--glycerol-3-phosphate 3-phosphatidyltransferase synthesizes phosphatidylglycerophosphate (PGP). Sixth, phosphatidylglycerophosphatase and protein-tyrosine phosphatase dephosphorylates PGP to form phosphatidylglycerol (PG). Last, cardiolipin synthase catalyzes the synthesis of cardiolipin by transferring a phosphatidyl group from a second CDP-diacylglycerol to PG. It requires a divalent metal cation cofactor. Newly synthesized cardiolipins undergo remodeling, a process carried out by the enzyme tafazzin. A mutated tafazzin gene disrupts this post-synthetic remodeling and causes Barth syndrome (BTHS), an X-linked human disease (PMID: 16973164). BTHS patients seem to lack acyl specificity and consequently, many potential cardiolipin species can exist (PMID: 16226238).

## Reactions
1. NADH + Dihydroxyacetone phosphate + Hydrogen Ion => NAD + Glycerol 3-phosphate; catalysed by Glycerol-3-phosphate dehydrogenase [NAD(+)], cytoplasmic (GPD1)
2. Isotridecanoyl-CoA + Glycerol 3-phosphate => Coenzyme A + LPA(i-13:0/0:0); catalysed by Glycerol-3-phosphate acyltransferase 1, mitochondrial (GPAM)
3. LPA(i-13:0/0:0) + Anteisopentacosanoyl-CoA => Coenzyme A + PA(i-13:0/a-25:0); catalysed by 1-acyl-sn-glycerol-3-phosphate acyltransferase epsilon (AGPAT5)
4. Cytidine triphosphate + PA(i-13:0/a-25:0) => CDP-DG(i-13:0/a-25:0) + Pyrophosphate; catalysed by Phosphatidate cytidylyltransferase 2 (CDS2); EC 2.7.7.41
5. CDP-DG(i-13:0/a-25:0) + Glycerol 3-phosphate => Cytidine monophosphate + PGP(i-13:0/a-25:0); catalysed by CDP-diacylglycerol--glycerol-3-phosphate 3-phosphatidyltransferase, mitochondrial (PGS1); EC 2.7.8.5
6. Water + PGP(i-13:0/a-25:0) => PG(i-13:0/a-25:0) + Phosphate; catalysed by Phosphatidylglycerophosphatase and protein-tyrosine phosphatase 1 (PTPMT1)
7. CDP-DG(a-15:0/i-15:0) + PG(i-13:0/a-25:0) => Cytidine monophosphate + CL(i-13:0/a-25:0/a-15:0/i-15:0); catalysed by Cardiolipin synthase (CRLS1)

## Linked pathways
Glycolysis via Dihydroxyacetone phosphate

## Proteins
Phosphatidate cytidylyltransferase 2 (CDS2, O95674); Cardiolipin synthase (CRLS1, Q9UJA2); CDP-diacylglycerol--glycerol-3-phosphate 3-phosphatidyltransferase, mitochondrial (PGS1, Q32NB8); Glycerol-3-phosphate acyltransferase 1, mitochondrial (GPAM, Q9HCL2); Glycerol-3-phosphate dehydrogenase [NAD(+)], cytoplasmic (GPD1, P21695); Phosphatidylglycerophosphatase and protein-tyrosine phosphatase 1 (PTPMT1, Q8WUK0); 1-acyl-sn-glycerol-3-phosphate acyltransferase epsilon (AGPAT5, Q9NUQ2)

## Metabolites
Anteisopentacosanoyl-CoA; CDP-DG(a-15:0/i-15:0); CDP-DG(i-13:0/a-25:0); CL(i-13:0/a-25:0/a-15:0/i-15:0); Coenzyme A; Cytidine monophosphate; Cytidine triphosphate; Dihydroxyacetone phosphate; Glycerol 3-phosphate; Hydrogen Ion; Isotridecanoyl-CoA; LPA(i-13:0/0:0); NAD; NADH; PA(i-13:0/a-25:0); PG(i-13:0/a-25:0); PGP(i-13:0/a-25:0); Phosphate; Pyrophosphate; Water

## References
PMID 16678169, PMID 21173190, PMID 22409430, PMID 18238778, PMID 16460752, PMID 24549054, PMID 7772607, PMID 14702039, PMID 17974005